Cofactor and Prosthetic Group Biosynthesis in an organism or community that the file does not name
Subsystem of MegaModel for ASV01464;seqs=6653;samples=108 from 1 members (ModelSEED/MicrobiomeNotebooks), a genome-scale metabolic model of an organism or community that the file does not name. It holds 68 reactions and 53 genes.
The model file names no subsystems; reactions are grouped by the subsystem or pathway that their identifiers have in BiGG, VMH, KEGG or MetaCyc, so a group may be only a fragment of its pathway.

- apoprotein + CoA -> adenosine 3,5-bismonophosphate(4-) + acyl carrier protein + H+ in the cytosol. acyl-carrier protein synthase (EC 2.7.8.7), encoded by SFHG_RS01995 or SFHG_RS02000.
- chorismate + L-glutamine -> 4-amino-4-deoxychorismate + L-glutamate in the cytosol. 4-amino-4-deoxychorismate synthase (EC 2.6.1.85), encoded by SFHG_RS09355.
- Dihydropteroate + ATP + L-glutamate -> 7,8-Dihydrofolate + ADP + H+ + phosphate in the cytosol. dihydrofolate synthase (EC 6.3.2.12), encoded by SFHG_RS07065 and SFHG_RS07065.
- tRNA (Glu) + ATP + L-glutamate -> L-Glutamyl-tRNA(Glu) + AMP + Diphosphate in the cytosol. Glutamyl-tRNA synthetase (EC 6.1.1.17), encoded by SFHG_RS03385.
- 2-Oxo-3-hydroxy-4-phosphobutanoate + L-glutamate <-> 2-Oxoglutarate + O-Phospho-4-hydroxy-L-threonine in the cytosol. O-Phospho-4-hydroxy-L-threonine:2-oxoglutarate aminotransferase (EC 2.6.1.52), encoded by SFHG_RS07985.
- O-Phospho-4-hydroxy-L-threonine + H2O -> 4-Hydroxy-L-threonine + phosphate in the cytosol. 4-Hydroxy-L-threonine synthase (EC 4.2.3.1), encoded by SFHG_RS05785.
- Adenosyl cobyrinate diamide + 4 ATP + 4 L-glutamine + 4 H2O -> adenosyl-cobyric acid + 4 ADP + 4 L-glutamate + 4 H+ + 4 phosphate in the cytosol. adenosylcobyric acid synthase (glutamine-hydrolysing) (EC 6.3.5.10), encoded by SFHG_RS06710.
- 5-amino-1-(5-phospho-D-ribosyl)imidazole + H2O + NAD+ -> 4-Amino-2-methyl-5-phosphomethylpyrimidine + 2 Formate + 3 H+ + NADH in the cytosol. 4-amino-2-methyl-5-phosphomethylpyrimidine synthetase, no gene assigned.
- 4-Amino-2-methyl-5-phosphomethylpyrimidine + ATP -> 2-Methyl-4-amino-5-hydroxymethylpyrimidine diphosphate + ADP in the cytosol. phosphomethylpyrimidine kinase (EC 2.7.4.7), encoded by SFHG_RS03290.
- 2-Methyl-4-amino-5-hydroxymethylpyrimidine diphosphate + 4-Methyl-5-(2-phosphoethyl)-thiazole + H+ -> Thiamin monophosphate + Diphosphate in the cytosol. thiamine-phosphate diphosphorylase (EC 2.5.1.3), encoded by SFHG_RS05570.
- 5-Amino-6-(5-phosphoribosylamino)uracil + H+ + NADPH -> 5-Amino-6-(5-phosphoribitylamino)uracil + NADP+ in the cytosol. 5-amino-6-(5-phosphoribosylamino)uracil reductase (EC 1.1.1.193), encoded by SFHG_RS10060.
- L-aspartate + H+ -> beta-alanine + CO2 in the cytosol. Aspartate 1-Decarboxylase (EC 4.1.1.11, 4.1.1.15), encoded by SFHG_RS09090.
- beta-alanine + ATP + (R)-Pantoate -> (R)-Pantothenate + AMP + H+ + Diphosphate in the cytosol. pantothenate synthase (EC 6.3.2.1), encoded by SFHG_RS09085.
- ATP + (R)-Pantothenate -> D-4-Phosphopantothenate + ADP + H+ in the cytosol. Pantothenate Kinase (EC 2.7.1.33), encoded by SFHG_RS03865 or SFHG_RS01295.
- L-aspartate + Fumarate -> Iminoaspartate + Succinate + H+ in the cytosol. L-aspartate oxidase (EC 1.4.3.16), no gene assigned.
- Dihydroxyacetone phosphate + Iminoaspartate -> 2 H2O + phosphate + quinolinate(2-) in the cytosol. quinolinate synthase (EC 4.1.99.-), encoded by SFHG_RS07990.
- quinolinate(2-) + 2 H+ + 5-Phospho-alpha-D-ribose 1-diphosphate -> CO2 + Nicotinate D-ribonucleotide + Diphosphate in the cytosol. Nicotinate-Nucleotide Diphosphorylase (Carboxylating) (EC 2.4.2.19), encoded by SFHG_RS08000.
- 5,6-Dimethylbenzimidazole + Nicotinate D-ribonucleotide -> N1-(5-Phospho-alpha-D-ribosyl)-5,6-dimethylbenzimidazole + H+ + Nicotinate in the cytosol. Nicotinate-nucleotide dimethylbenzimidazole phosphoribosyltransferase (EC 2.4.2.21), encoded by SFHG_RS06680.
- N1-(5-Phospho-alpha-D-ribosyl)-5,6-dimethylbenzimidazole + H2O -> phosphate + N1-(alpha-D-ribosyl)-5,6-dimethylbenzimidazole in the cytosol. alpha-ribazole 5-phosphate phosphatase (EC 3.1.3.-), no gene assigned.
- N1-(alpha-D-ribosyl)-5,6-dimethylbenzimidazole + Adenosine-GDP-cobinamide -> Adenosylcobalamin + GMP + H+ in the cytosol. Adenosylcobalamin 5-phosphate synthase (EC 3.1.3.73), encoded by SFHG_RS06690.
- L-aspartate + O2 -> Hydrogen peroxide + H+ + Iminoaspartate in the cytosol. L-aspartate oxidase (EC 1.4.3.16), encoded by SFHG_RS07995.
- Cobinamide + ATP + H+ <-> Adenosyl cobinamide + triphosphate(5-) in the cytosol. Cobinamide adenyltransferase (EC 2.5.1.17), encoded by SFHG_RS06715.
- Adenosyl cobinamide + ATP -> Adenosyl cobinamide phosphate + ADP + H+ in the cytosol. Adenosyl cobinamide kinase (EC 2.7.1.156), encoded by SFHG_RS06685.
- Adenosyl cobinamide phosphate + GTP + H+ -> Adenosine-GDP-cobinamide + Diphosphate in the cytosol. Adenosyl cobinamide phosphate guanyltransferase (EC 2.7.1.156), encoded by SFHG_RS06685.
- cobalt-precorrin 2 + S-Adenosyl-L-methionine -> cobalt-precorrin 3 + S-Adenosyl-L-homocysteine + H+ in the cytosol. precorrin-2 C20-methyltransferase (EC 2.1.1.130), encoded by SFHG_RS06655.
- S-Adenosyl-L-methionine + cobalt-precorrin 3 -> cobalt-precorrin 4 + S-Adenosyl-L-homocysteine in the cytosol. precorrin-3B C17-methyltransferase (EC 2.1.1.131), encoded by SFHG_RS06665.
- Coproporphyrinogen III + 2 H+ + O2 -> Protoporphyrinogen IX + 2 CO2 + 2 H2O in the cytosol. Coproporphyrinogen Oxidase (O2 Required) (EC 1.3.3.3), encoded by SFHG_RS04125.
- 2 S-Adenosyl-L-methionine + Coproporphyrinogen III -> 2 L-methionine + 2 CO2 + 2 5-Deoxyadenosine + Protoporphyrinogen IX in the cytosol. Oxygen Independent coproporphyrinogen-III oxidase (EC 1.3.99.22), no gene assigned.
- 5-Deoxyadenosine + H2O -> 5-deoxyribose + Adenine in the cytosol. 5-deoxyadenosine nuclosidase, no gene assigned.
- D-ribulose 5-phosphate(2-) -> 3,4-dihydroxy-2-butanone 4-phosphate + Formate + H+ in the cytosol. 3,4-Dihydroxy-2-butanone-4-phosphate synthase (EC 4.1.99.12), encoded by SFHG_RS02075 and SFHG_RS02075.
- 4-(1-D-Ribitylamino)-5-aminouracil + 3,4-dihydroxy-2-butanone 4-phosphate -> 6,7-Dimethyl-8-(1-D-ribityl)lumazine + 2 H2O + phosphate in the cytosol. riboflavin synthase (EC 2.5.1.9), encoded by SFHG_RS02070.
- 2 6,7-Dimethyl-8-(1-D-ribityl)lumazine -> 4-(1-D-Ribitylamino)-5-aminouracil + Riboflavin in the cytosol. riboflavin synthase (EC 2.5.1.9), encoded by SFHG_RS02080.
- Riboflavin + ATP -> ADP + FMN + H+ in the cytosol. Riboflavin Kinase (EC 2.7.1.26), encoded by SFHG_RS04680 and SFHG_RS04680.
- FMN + ATP + H+ -> FAD + Diphosphate in the cytosol. FMN Adenylyltransferase (EC 2.7.7.2), encoded by SFHG_RS04680 and SFHG_RS04680.
- Dephospho-CoA + ATP -> ADP + CoA + H+ in the cytosol. Dephospho Coenzyme A Kinase (EC 2.7.1.24), encoded by SFHG_RS05955.
- D-Erythrose 4-phosphate + H2O + NAD+ <-> 4-Phospho-D-erythronate + 2 H+ + NADH in the cytosol. Erythrose 4-phosphate dehydrogenase (EC 1.2.1.72), encoded by SFHG_RS04640.
- GTP + H2O -> 7,8-dihydroneopterin 3-triphosphate(4-) + Formate + H+ in the cytosol. GTP Cyclohydrolase I (EC 3.5.4.16), encoded by SFHG_RS00935.
- ATP + GTP -> Guanosine 3-diphosphate 5-triphosphate + AMP + H+ in the cytosol. GTP diphosphokinase (EC 2.7.6.5), encoded by SFHG_RS01735 or SFHG_RS09800.
- 4-Methyl-5-(2-hydroxyethyl)-thiazole + ATP -> 4-Methyl-5-(2-phosphoethyl)-thiazole + ADP + H+ in the cytosol. hydroxyethylthiazole kinase (EC 2.7.1.50), encoded by SFHG_RS05580.
- 4-Amino-5-hydroxymethyl-2-methylpyrimidine + ATP -> 4-Amino-2-methyl-5-phosphomethylpyrimidine + ADP + H+ in the cytosol. hydroxymethylpyrimidine kinase (ATP) (EC 2.7.1.49), encoded by SFHG_RS03290.
- chorismate <-> Isochorismate in the cytosol. isochorismate synthase (EC 5.4.99.6), encoded by SFHG_RS00950 or SFHG_RS00950.
- 2-C-methyl-D-erythritol 4-phosphate + CTP + H+ -> 4-(cytidine 5-diphospho)-2-C-methyl-D-erythritol + Diphosphate in the cytosol. 2-C-methyl-D-erythritol 4-phosphate cytidylyltransferase (EC 2.7.7.60), encoded by SFHG_RS05605.
- 4-(cytidine 5-diphospho)-2-C-methyl-D-erythritol + ATP -> 2-phospho-4-(cytidine 5-diphospho)-2-C-methyl-D-erythritol + ADP + H+ in the cytosol. 4-(cytidine 5-diphospho)-2-C-methyl-D-erythritol kinase (EC 2.7.1.148), encoded by SFHG_RS00885.
- 2-phospho-4-(cytidine 5-diphospho)-2-C-methyl-D-erythritol -> 2-C-methyl-D-erythritol 2,4-cyclodiphosphate + CMP in the cytosol. 2-C-methyl-D-erythritol 2,4-cyclodiphosphate synthase (EC 4.6.1.12), encoded by SFHG_RS05600.
- 2-C-methyl-D-erythritol 2,4-cyclodiphosphate + NADH -> 1-hydroxy-2-methyl-2-(E)-butenyl 4-diphosphate + H2O + NAD+ in the cytosol. 2C-methyl-D-erythritol 2,4 cyclodiphosphate dehydratase (EC 1.17.7.1), encoded by SFHG_RS09525.
- 1-hydroxy-2-methyl-2-(E)-butenyl 4-diphosphate + H+ + NADH -> Dimethylallyl diphosphate + H2O + NAD+ in the cytosol. 1-hydroxy-2-methyl-2-(E)-butenyl 4-diphosphate reductase (dmpp) (EC 1.17.1.2), encoded by SFHG_RS07940.
- Dimethylallyl diphosphate + Isopentenyl diphosphate -> Geranyl diphosphate + Diphosphate in the cytosol. Dimethylallyltranstransferase (EC 2.5.1.1), no gene assigned.
- Geranyl diphosphate + Isopentenyl diphosphate -> Farnesyl diphosphate + Diphosphate in the cytosol. Geranyltranstransferase (EC 2.5.1.10), no gene assigned.
- Farnesyl diphosphate + 8 Isopentenyl diphosphate -> 8 Diphosphate + Undecaprenyl diphosphate in the cytosol. Undecaprenyl diphosphate synthase (EC 2.5.1.31), encoded by SFHG_RS09545.
- 1-hydroxy-2-methyl-2-(E)-butenyl 4-diphosphate + H+ + NADH -> H2O + Isopentenyl diphosphate + NAD+ in the cytosol. 1-hydroxy-2-methyl-2-(E)-butenyl 4-diphosphate reductase (ipdp) (EC 1.17.1.2), encoded by SFHG_RS07940.
- 3-methyl-2-oxobutanoate + H2O + 5,10-Methylenetetrahydrofolate -> 2-Dehydropantoate + 5,6,7,8-Tetrahydrofolate in the cytosol. 3-methyl-2-oxobutanoate hydroxymethyltransferase (EC 2.1.2.11), encoded by SFHG_RS09080.
- ATP + NAD+ -> ADP + H+ + NADP+ in the cytosol. NAD Kinase (EC 2.7.1.23), encoded by SFHG_RS03160.
- Deamino-NAD+ + ATP + Ammonium -> AMP + H+ + NAD+ + Diphosphate in the cytosol. NAD synthase (nh3) (EC 6.3.1.5, 6.3.5.1), encoded by SFHG_RS01640.
- O-Succinylbenzoyl-CoA -> CoA + 1,4-Dihydroxy-2-naphthoate in the cytosol. naphthoate synthase (EC 4.1.3.36), encoded by SFHG_RS00975.
- 1,4-Dihydroxy-2-naphthoate + all-trans-Octaprenyl diphosphate + H+ -> 2-Demethylmenaquinol 8 + CO2 + Diphosphate in the cytosol. 1,4-dihydroxy-2-naphthoate octaprenyltransferase (EC 2.5.1.74), no gene assigned.
- 2-Demethylmenaquinol 8 + S-Adenosyl-L-methionine -> Menaquinol 8 + S-Adenosyl-L-homocysteine + H+ in the cytosol. S-adenosylmethione:2-demthylmenaquinole methyltransferase (menaquinone 8) (EC 2.1.1.163), no gene assigned.
- 2-Octaprenyl-6-methoxyphenol + 2 ATP + 3 H2O + NAD+ -> 2-Octaprenyl-6-methoxy-1,4-benzoquinol + 2 ADP + 3 H+ + NADH + 2 phosphate in the cytosol. 2-octaprenyl-6-methoxyphenol hydroxylase (anaerobic) (EC 1.14.13.-), no gene assigned.
- 2-Octaprenyl-6-methoxy-1,4-benzoquinol + S-Adenosyl-L-methionine -> 2-Octaprenyl-3-methyl-6-methoxy- 1,4-benzoquinol + S-Adenosyl-L-homocysteine + H+ in the cytosol. 2-Octaprenyl-6-methoxy-benzoquinol methylase (EC 2.1.1.201), no gene assigned.
- 2-Octaprenyl-3-methyl-6-methoxy- 1,4-benzoquinol + 2 ATP + 3 H2O + NAD+ -> 2-Octaprenyl-3-methyl-5-hydroxy-6-methoxy-1,4-benzoquinol + 2 ADP + 3 H+ + NADH + 2 phosphate in the cytosol. 2-Octaprenyl-3-methyl-6-methoxy-1,4-benzoquinol hydroxylase (anaerobic) (EC 1.14.13.-), no gene assigned.
- 2-Octaprenyl-3-methyl-5-hydroxy-6-methoxy-1,4-benzoquinol + S-Adenosyl-L-methionine -> S-Adenosyl-L-homocysteine + H+ + Ubiquinol-8 in the cytosol. 3-Dimethylubiquinonol 3-methyltransferase (EC 2.1.1.64), no gene assigned.
- 2-Octaprenylphenol + 2 ATP + 3 H2O + NAD+ -> 2-Octaprenyl-6-hydroxyphenol + 2 ADP + 3 H+ + NADH + 2 phosphate in the cytosol. 2-Octaprenylphenol hydroxylase (anaerobic), no gene assigned.
- N-((R)-4-Phosphopantothenoyl)-L-cysteine + H+ -> Pantetheine 4-phosphate + CO2 in the cytosol. Phosphopantothenoylcysteine Decarboxylase (EC 4.1.1.36), encoded by SFHG_RS04435 and SFHG_RS04435.
- Pyridoxamine + ATP -> Pyridoxamine 5-phosphate + ADP + H+ in the cytosol. Pyridoxamine Kinase (EC 2.7.1.35), encoded by SFHG_RS02465.
- Pyridoxal + ATP -> ADP + H+ + Pyridoxal 5-phosphate in the cytosol. Pyridoxal Kinase (EC 2.7.1.35), encoded by SFHG_RS02465.
- Pyridoxine + ATP -> Pyridoxine 5-phosphate + ADP + H+ in the cytosol. Pyridoxine Kinase (EC 2.7.1.35), encoded by SFHG_RS02465.
- 2-Succinyl-5-enolpyruvyl-6-hydroxy-3-cyclohexene-1-carboxylate -> 2-Succinyl-6-hydroxy-2,4-cyclohexadiene-1-carboxylate + Pyruvate in the cytosol. 2-succinyl-6-hydroxy-2,4-cyclohexadiene-1-carboxylate synthase (EC 4.2.99.20), encoded by SFHG_RS00960.
- Glyceraldehyde 3-phosphate + H+ + Pyruvate -> CO2 + 1-deoxy-D-xylulose 5-phosphate in the cytosol. 1-deoxy-D-xylulose 5-phosphate synthase (EC 4.1.3.37), encoded by SFHG_RS05990.
- ATP + L-cysteine + 1-deoxy-D-xylulose 5-phosphate + L-tyrosine -> 4-Hydroxy-benzyl alcohol + 4-Methyl-5-(2-phosphoethyl)-thiazole + L-alanine + AMP + CO2 + H2O + H+ + Diphosphate in the cytosol. thiazole phosphate synthesis, encoded by unknown genes and (SFHG_RS05105 or SFHG_RS04005 or SFHG_RS09225).